One subsystem of 1262932.0 (lanl/friendlyNets), a genome-scale metabolic model of Prevotella sp. CAG:604: 10 reactions and 8 genes.
The model file names no subsystems; reactions are grouped by the subsystem or pathway that their identifiers have in BiGG, VMH, KEGG or MetaCyc, so a group may be only a fragment of its pathway.

1. 5-Amino-2-oxopentanoate:2-oxoglutarate aminotransferase, EC 2.6.1.9
   L-histidinol-phosphate + 2-Oxoglutarate <=> imidazole acetol-phosphate + L-Glutamate  (cytosol)
   Genes: CDA58222.1

2. 1-(5-phospho-D-ribosyl)-ATP:diphosphate phospho-alpha-D-ribosyl-transferase, EC 2.4.2.17
   ATP + PRPP => Phosphoribosyl-ATP + PPi + H+  (cytosol)
   Genes: CDA56491.1

3. Phosphoribosyl-ATP pyrophosphohydrolase, EC 3.6.1.31
   H2O + Phosphoribosyl-ATP => PPi + 2 H+ + Phosphoribosyl-AMP  (cytosol)
   Genes: CDA54906.1

4. 1-(5-phospho-D-ribosyl)-AMP 1,6-hydrolase, EC 3.5.4.19
   Phosphoribosyl-AMP + H2O <=> phosphoribosylformiminoaicar-phosphate  (cytosol)
   Genes: CDA54906.1

5. N-(5'-Phospho-D-ribosylformimino)-5-amino-1- (5''-phospho-D-ribosyl)-4-imidazolecarboxamide ketol-isomerase, EC 5.3.1.16
   H+ + phosphoribosylformiminoaicar-phosphate <=> phosphoribulosylformimino-AICAR-phosphate  (cytosol)
   Genes: CDA54901.1

6. Imidazole-glycerol-3-phosphate synthase, EC 2.4.2.-, 4.1.3.-, 4.3.2.10
   L-Glutamine + phosphoribulosylformimino-AICAR-phosphate => D-erythro-imidazol-glycerol-phosphate + L-Glutamate + 2 H+ + AICAR  (cytosol)
   Genes: CDA54899.1 or CDA54904.1

7. D-erythro-1-(Imidazol-4-yl)glycerol 3-phosphate hydro-lyase, EC 4.2.1.19
   D-erythro-imidazol-glycerol-phosphate => H2O + imidazole acetol-phosphate  (cytosol)
   Genes: CDA56630.1

8. L-Histidinol-phosphate phosphohydrolase, EC 3.1.3.15
   H2O + L-histidinol-phosphate => L-Histidinol + Phosphate  (cytosol)
   Genes: CDA56630.1

9. L-Histidinol:NAD+ oxidoreductase, EC 1.1.1.23
   NAD + L-Histidinol <=> L-Histidinal + NADH + H+  (cytosol)
   Genes: CDA56489.1

10. L-Histidinal:NAD+ oxidoreductase, EC 1.1.1.23
   H2O + NAD + L-Histidinal => L-Histidine + NADH + 2 H+  (cytosol)
   Genes: CDA56489.1

Genes: CDA58222.1, CDA56491.1, CDA56630.1, CDA56489.1, CDA54906.1, CDA54901.1, CDA54899.1, CDA54904.1

Subsystem: Histidine metabolism